Glutamate metabolism in an organism or community that the file does not name
Subsystem of BC07_57 (blhansen/GEM_method_review), a genome-scale metabolic model of an organism or community that the file does not name. It holds 3 reactions and 4 genes.
The model file names no subsystems; reactions are grouped by the subsystem or pathway that their identifiers have in BiGG, VMH, KEGG or MetaCyc, so a group may be only a fragment of its pathway.

1. glutamine synthetase (GLNS), EC 6.3.1.2
   ATP(4-) + L-glutamate(1-) + ammonium → ADP(3-) + L-glutamine + H+ + phosphate  (cytoplasm)
   Genes: HGNC:21016 or HGNC:4341

2. glutathione oxidoreductase (GTHOm), EC 1.8.1.7
   glutathione disulfide(2-) + H+ + NADPH(4-) → 2 glutathionate(1-) + NADP(3-)  (mitochondrion)
   Genes: HGNC:4623

3. 1-pyrroline-5-carboxylate dehydrogenase, mitochondrial (P5CDm), EC 1.2.1.88, 1.5.1.12
   1-pyrroline-5-carboxylate + 2 H2O + NAD(1-) → L-glutamate(1-) + H+ + NADH(2-)  (mitochondrion)
   Genes: HGNC:406

Genes: HGNC:21016, HGNC:4341, HGNC:4623, HGNC:406